Pyrimidine synthesis in Clostridium innocuum 2959
Subsystem of AGORA 1.03 Clostridium innocuum 2959, a genome-scale metabolic model of Clostridium innocuum 2959. It holds 24 reactions and 19 genes.

- 2 ATP + L-glutamine + H2O + Bicarbonate -> 2 ADP + Carbamoyl phosphate + L-glutamate(1-) + 2 H+ + phosphate in the cytosol. Carbamoyl-Phosphate Synthase (Glutamine-Hydrolysing) (EC 6.3.5.5), encoded by 999413.4.peg.4588 or 999413.4.peg.4589 or 999413.4.peg.4594 or 999413.4.peg.4595.
- L-aspartate(1-) + Carbamoyl phosphate -> N-Carbamoyl-L-aspartate + H+ + phosphate in the cytosol. aspartate carbamoyltransferase (EC 2.1.3.2), encoded by 999413.4.peg.4586.
- (S)-dihydroorotate + H2O <-> N-Carbamoyl-L-aspartate + H+ in the cytosol. Dihydroorotase (EC 3.5.2.3), encoded by 999413.4.peg.4587.
- ATP + L-glutamine + H2O + UTP -> ADP + CTP + L-glutamate(1-) + 2 H+ + phosphate in the cytosol. CTP Synthase (Glutamine) (EC 6.3.4.2), encoded by 999413.4.peg.3626.
- (S)-dihydroorotate + Ubiquinone-8 -> Orotate + Ubiquinol-8 in the cytosol. dihydoorotic acid dehydrogenase (quinone8), encoded by 999413.4.peg.4590 or 999413.4.peg.4591.
- Orotate + 5-Phospho-alpha-D-ribose 1-diphosphate -> Orotidine 5-phosphate + Diphosphate in the cytosol. Orotidine-5-phosphate pyrophosphate phosphoribosyltransferase, encoded by 999413.4.peg.4593.
- H+ + Orotidine 5-phosphate -> CO2 + UMP in the cytosol. Orotidine-5-Phosphate Decarboxylase (EC 4.1.1.23), encoded by 999413.4.peg.4592.
- (S)-dihydroorotate + Menaquinone 8 -> Menaquinol 8 + Orotate in the cytosol. dihydroorotic acid (menaquinone-8), encoded by 999413.4.peg.4590 or 999413.4.peg.4591.
- GTP + Thymidine -> dTMP + GDP + H+ in the cytosol. thymidine kinase GTPThymidine, no gene assigned.
- ATP + Uridine -> ADP + H+ + UMP in the cytosol. Uridine Kinase (ATP:Uridine) (EC 2.7.1.213, 2.7.1.48), encoded by g.32468.CDS.3852 or g.32468.CDS.2168.
- Cytidine + dCTP -> CMP + dCDP + H+ in the cytosol. cytidine kinase (dCTP:Cytidine), encoded by g.32468.CDS.3852.
- Cytidine + dUTP -> CMP + dUDP + H+ in the cytosol. cytidine kinase (dUTP:Cytidine), encoded by g.32468.CDS.3852.
- Cytidine + dATP -> CMP + dADP + H+ in the cytosol. cytidine kinase (dATP:Cytidine), encoded by g.32468.CDS.3852.
- Cytidine + dGTP -> CMP + dGDP + H+ in the cytosol. cytidine kinase (dGTP:Cytidine), encoded by g.32468.CDS.3852.
- Cytidine + dTTP -> CMP + dTDP + H+ in the cytosol. cytidine kinase (dTTP:Cytidine), encoded by g.32468.CDS.3852.
- GTP + Uridine -> GDP + H+ + UMP in the cytosol. uridine kinase (GTP:Uridine) (EC 2.7.1.48), encoded by g.32468.CDS.3852 or g.32468.CDS.2168.
- ITP(3-) + Uridine -> H+ + IDP(3-) + UMP in the cytosol. Urik3 (EC 2.7.1.48), encoded by g.32468.CDS.3852 or g.32468.CDS.2168.
- Uridine + UTP -> H+ + UDP + UMP in the cytosol. uridine kinase (UTP:Uridine), encoded by g.32468.CDS.3852.
- dCTP + Uridine -> dCDP + H+ + UMP in the cytosol. uridine kinase (dCTP:Uridine), encoded by g.32468.CDS.3852.
- dUTP + Uridine -> dUDP + H+ + UMP in the cytosol. uridine kinase (dUTP:Uridine), encoded by g.32468.CDS.3852.
- dATP + Uridine -> dADP + H+ + UMP in the cytosol. uridine kinase (dATP:Uridine), encoded by g.32468.CDS.3852.
- dGTP + Uridine -> dGDP + H+ + UMP in the cytosol. uridine kinase (dGTP:Uridine), encoded by g.32468.CDS.3852.
- dTTP + Uridine -> dTDP + H+ + UMP in the cytosol. uridine kinase (dTTP:Uridine), encoded by g.32468.CDS.3852.
- alpha-D-Ribose 5-phosphate + uracil <-> H2O + Pseudouridine 5-phosphate in the cytosol. yUMP synthetase, encoded by (g.32468.CDS.1737 and g.32468.CDS.3845) or (g.32468.CDS.3255 and unknown genes and g.32468.CDS.3725 and g.32468.CDS.3214 and g.32468.CDS.4722).

Genes: 999413.4.peg.4586, 999413.4.peg.4588, 999413.4.peg.4589, 999413.4.peg.4594, 999413.4.peg.4595, 999413.4.peg.3626, 999413.4.peg.4590, 999413.4.peg.4591, 999413.4.peg.4587, 999413.4.peg.4592, 999413.4.peg.4593, g.32468.CDS.3852, g.32468.CDS.2168, g.32468.CDS.1737, g.32468.CDS.3845, g.32468.CDS.3255, g.32468.CDS.3725, g.32468.CDS.3214, g.32468.CDS.4722